A KEGG organism pathway
Organism: Synechococcus sp. CC9902 (Prokaryotes > Bacteria > Cyanobacteriota > Synechococcus)
Projected from a reference pathway through KEGG orthologs, so not all of it need apply to this organism.

[Reaction sequence 1]
Step 1: IMP => Xanthosine 5'-phosphate. IMP + NAD+ + H2O <=> Xanthosine 5'-phosphate + NADH + H+ (R01130, EC 1.1.1.205). Catalysed by IMP dehydrogenase: Syncc9902_0721.
Step 2: Xanthosine 5'-phosphate => GMP. ATP + Xanthosine 5'-phosphate + Ammonia <=> AMP + Diphosphate + GMP (R01230, EC 6.3.5.2). Catalysed by GMP synthase (glutamine-hydrolysing): Syncc9902_0042. Alternatively: ATP + Xanthosine 5'-phosphate + L-Glutamine + H2O <=> AMP + Diphosphate + GMP + L-Glutamate (R01231, EC 6.3.5.2). Catalysed by GMP synthase (glutamine-hydrolysing): Syncc9902_0042.
Step 3: GMP <=> GDP. ATP + GMP <=> ADP + GDP (R00332, EC 2.7.4.8). Catalysed by guanylate kinase: Syncc9902_1730.
Step 4: GDP <=> GTP. ATP + GDP <=> ADP + GTP (R00330, EC 2.7.4.6). Catalysed by nucleoside-diphosphate kinase: Syncc9902_2171.

[Reaction sequence 2]
Step 1: UMP <=> UDP. ATP + UMP <=> ADP + UDP (R00158, EC 2.7.4.22). Catalysed by uridylate kinase: Syncc9902_1648.
Step 2: UDP <=> UTP. ATP + UDP <=> ADP + UTP (R00156, EC 2.7.4.6). Catalysed by nucleoside-diphosphate kinase: Syncc9902_2171.
Step 3: UTP => CTP. ATP + UTP + Ammonia <=> ADP + Orthophosphate + CTP (R00571, EC 6.3.4.2). Catalysed by CTP synthase: Syncc9902_2235. Alternatively: ATP + UTP + L-Glutamine + H2O <=> ADP + Orthophosphate + CTP + L-Glutamate (R00573, EC 6.3.4.2). Catalysed by CTP synthase: Syncc9902_2235.
Step 4: CTP <=> CDP. ATP + CDP <=> ADP + CTP (R00570, EC 2.7.4.6). Catalysed by nucleoside-diphosphate kinase: Syncc9902_2171.

[Reaction sequence 3]
Step 1: IMP => N6-(1,2-Dicarboxyethyl)-AMP. GTP + IMP + L-Aspartate <=> GDP + Orthophosphate + N6-(1,2-Dicarboxyethyl)-AMP (R01135, EC 6.3.4.4). Catalysed by adenylosuccinate synthase: Syncc9902_1667.
Step 2: N6-(1,2-Dicarboxyethyl)-AMP => AMP. N6-(1,2-Dicarboxyethyl)-AMP <=> Fumarate + AMP (R01083, EC 4.3.2.2). Catalysed by adenylosuccinate lyase: Syncc9902_0469.
Step 3: AMP <=> ADP. ATP + AMP <=> 2 ADP (R00127, EC 2.7.4.3). Catalysed by adenylate kinase: Syncc9902_1974.
Step 4: ADP <=> ATP. ATP + NDP <=> ADP + Nucleoside triphosphate (R00331, EC 2.7.4.6). Catalysed by nucleoside-diphosphate kinase: Syncc9902_2171.

[Reaction sequence 4 (genes listed for only part of it)]
Step 1: ADP => dADP. Reaction R02017. No gene is listed for this step.
Step 2: dADP <=> dATP. ATP + dADP <=> ADP + dATP (R01137, EC 2.7.4.6). Catalysed by nucleoside-diphosphate kinase: Syncc9902_2171.
Step 3: New starting compound: GDP => dGDP. Reaction R02019. No gene is listed for this step.
Step 4: dGDP <=> dGTP. ATP + dGDP <=> ADP + dGTP (R01857, EC 2.7.4.6). Catalysed by nucleoside-diphosphate kinase: Syncc9902_2171.
Step 5: New starting compound: CDP => dCDP. Reaction R02024. No gene is listed for this step.
Step 6: dCDP <=> dCTP. ATP + dCDP <=> ADP + dCTP (R02326, EC 2.7.4.6). Catalysed by nucleoside-diphosphate kinase: Syncc9902_2171.
Step 7: New starting compound: UDP <=> dUDP. Reaction R02018. No gene is listed for this step.
Step 8: dUDP <=> dUTP. ATP + dUDP <=> ADP + dUTP (R02331, EC 2.7.4.6). Catalysed by nucleoside-diphosphate kinase: Syncc9902_2171.

[Reaction sequence 5 (genes listed for only part of it)]
Step 1: UDP <=> dUDP. Reaction R02018. No gene is listed for this step.
Step 2: dUDP <=> dUTP. Reaction R02331 (Syncc9902_2171), as in step 8 of reaction sequence 4.
Step 3: dUTP => dUMP. Reaction R02100. No gene is listed for this step.
Step 4: dUMP => dTMP. 5,10-Methylenetetrahydrofolate + dUMP + NADPH + H+ <=> Tetrahydrofolate + dTMP + NADP+ (R06613, EC 2.1.1.148). Catalysed by thymidylate synthase (FAD): Syncc9902_2071.
Step 5: dTMP => dTDP. ATP + dTMP <=> ADP + dTDP (R02094, EC 2.7.4.9). Catalysed by dTMP kinase: Syncc9902_0312.
Step 6: dTDP <=> dTTP. ATP + dTDP <=> ADP + dTTP (R02093, EC 2.7.4.6). Catalysed by nucleoside-diphosphate kinase: Syncc9902_2171.

[Reaction sequence 6 (genes listed for only part of it)]
Step 1: AMP => IMP. Reaction R00181. No gene is listed for this step.
Step 2: IMP => Inosine. IMP + H2O <=> Inosine + Orthophosphate (R01126, EC 3.1.3.5). Catalysed by 5'/3'-nucleotidase: Syncc9902_1499.
Step 3: From the substrate of step 1: AMP => Adenosine. AMP + H2O <=> Adenosine + Orthophosphate (R00183, EC 3.1.3.5). Catalysed by 5'/3'-nucleotidase: Syncc9902_1499.
Step 4: Adenosine => Inosine. Adenosine + H2O <=> Inosine + Ammonia (R01560, EC 3.5.4.4). Catalysed by purine-nucleoside/S-methyl-5'-thioadenosine phosphorylase / adenosine deaminase: Syncc9902_1639.
Step 5: Inosine <=> Hypoxanthine. Inosine + Orthophosphate <=> Hypoxanthine + alpha-D-Ribose 1-phosphate (R01863, EC 2.4.2.1). Catalysed by purine-nucleoside/S-methyl-5'-thioadenosine phosphorylase / adenosine deaminase: Syncc9902_1639.
Step 6: Hypoxanthine => Xanthine. Reaction R01768 or R01769. No gene is listed for this step.
Step 7: Xanthine => Urate. Reaction R02103 or R02107. No gene is listed for this step.

[Reaction sequence 7 (genes listed for only part of it)]
Step 1: GMP => Guanosine. GMP + H2O <=> Guanosine + Orthophosphate (R01227, EC 3.1.3.5). Catalysed by 5'/3'-nucleotidase: Syncc9902_1499.
Step 2: Guanosine <=> Guanine. Guanosine + Orthophosphate <=> Guanine + alpha-D-Ribose 1-phosphate (R02147, EC 2.4.2.1). Catalysed by purine-nucleoside/S-methyl-5'-thioadenosine phosphorylase / adenosine deaminase: Syncc9902_1639.
Step 3: Guanine => Xanthine. Reaction R01676. No gene is listed for this step.
Step 4: Xanthine => Urate. Reaction R02103 or R02107. No gene is listed for this step.

[Further reactions]
  Adenine <=> AMP. AMP + Diphosphate <=> Adenine + 5-Phospho-alpha-D-ribose 1-diphosphate (R00190, EC 2.4.2.7). Catalysed by adenine phosphoribosyltransferase: Syncc9902_0821.
  dGMP => Deoxyguanosine. dGMP + H2O <=> Deoxyguanosine + Orthophosphate (R01968, EC 3.1.3.5). Catalysed by 5'/3'-nucleotidase: Syncc9902_1499.
  Guanine => GMP. GMP + Diphosphate <=> Guanine + 5-Phospho-alpha-D-ribose 1-diphosphate (R01229, EC 2.4.2.22). Catalysed by xanthine phosphoribosyltransferase: Syncc9902_1704.
  dGMP <=> dGDP. ATP + dGMP <=> ADP + dGDP (R02090, EC 2.7.4.8). Catalysed by guanylate kinase: Syncc9902_1730.
  Cytosine => Uracil. Cytosine + H2O <=> Uracil + Ammonia (R00974, EC 3.5.4.1). Catalysed by cytosine/creatinine deaminase: Syncc9902_1538.
  Uracil => UMP. UMP + Diphosphate <=> Uracil + 5-Phospho-alpha-D-ribose 1-diphosphate (R00966, EC 2.4.2.9). Catalysed by uracil phosphoribosyltransferase: Syncc9902_1220; pyrimidine operon attenuation protein / uracil phosphoribosyltransferase: Syncc9902_0514.
  UMP => Uridine. UMP + H2O <=> Uridine + Orthophosphate (R00963, EC 3.1.3.5). Catalysed by 5'/3'-nucleotidase: Syncc9902_1499.
  Uridine => UMP. ATP + Uridine <=> ADP + UMP (R00964, EC 2.7.1.48). Catalysed by uridine kinase: Syncc9902_1007.
  Uridine => UMP. GTP + Uridine <=> GDP + UMP (R00968, EC 2.7.1.48). Catalysed by uridine kinase: Syncc9902_1007.
  CMP => Cytidine. CMP + H2O <=> Cytidine + Orthophosphate (R00511, EC 3.1.3.5). Catalysed by 5'/3'-nucleotidase: Syncc9902_1499.
  Cytidine => CMP. ATP + Cytidine <=> ADP + CMP (R00513, EC 2.7.1.48). Catalysed by uridine kinase: Syncc9902_1007.
  CMP <=> CDP. ATP + CMP <=> ADP + CDP (R00512, EC 2.7.4.25). Catalysed by pantoate ligase / CMP/dCMP kinase: Syncc9902_1914.
  Cytidine => CMP. GTP + Cytidine <=> GDP + CMP (R00517, EC 2.7.1.48). Catalysed by uridine kinase: Syncc9902_1007.
  dUMP => dUDP. ATP + dUMP <=> ADP + dUDP (R02098, EC 2.7.4.9). Catalysed by dTMP kinase: Syncc9902_0312.
  dUMP => Deoxyuridine. dUMP + H2O <=> Deoxyuridine + Orthophosphate (R02102, EC 3.1.3.5). Catalysed by 5'/3'-nucleotidase: Syncc9902_1499.
  dCMP => Deoxycytidine. dCMP + H2O <=> Deoxycytidine + Orthophosphate (R01664, EC 3.1.3.5). Catalysed by 5'/3'-nucleotidase: Syncc9902_1499.
  dCMP <=> dCDP. ATP + dCMP <=> ADP + dCDP (R01665, EC 2.7.4.25). Catalysed by pantoate ligase / CMP/dCMP kinase: Syncc9902_1914.
  dCTP => dUTP. dCTP + H2O <=> dUTP + Ammonia (R02325, EC 3.5.4.13). Catalysed by dCTP deaminase: Syncc9902_2072.
  dTMP => Thymidine. dTMP + H2O <=> Thymidine + Orthophosphate (R01569, EC 3.1.3.5). Catalysed by 5'/3'-nucleotidase: Syncc9902_1499.
  dTTP => dTMP. dTTP + H2O <=> dTMP + Diphosphate (R11323, EC 3.6.1.-). Catalysed by nucleoside triphosphate pyrophosphatase: Syncc9902_1594.
  Adenosine <=> Adenine. Adenosine + Orthophosphate <=> Adenine + alpha-D-Ribose 1-phosphate (R01561, EC 2.4.2.1). Catalysed by purine-nucleoside/S-methyl-5'-thioadenosine phosphorylase / adenosine deaminase: Syncc9902_1639.
  Xanthine => Xanthosine 5'-phosphate. Xanthosine 5'-phosphate + Diphosphate <=> Xanthine + 5-Phospho-alpha-D-ribose 1-diphosphate (R02142, EC 2.4.2.22). Catalysed by xanthine phosphoribosyltransferase: Syncc9902_1704.
  Xanthosine 5'-phosphate => Xanthosine. Xanthosine 5'-phosphate + H2O <=> Xanthosine + Orthophosphate (R02719, EC 3.1.3.5). Catalysed by 5'/3'-nucleotidase: Syncc9902_1499.
  ATP => dATP. dATP + Thioredoxin disulfide + H2O <=> ATP + Thioredoxin (R02014, EC 1.17.4.2). Catalysed by ribonucleotide reductase, class II: Syncc9902_1200.
  GTP => dGTP. dGTP + Thioredoxin disulfide + H2O <=> GTP + Thioredoxin (R02020, EC 1.17.4.2). Catalysed by ribonucleotide reductase, class II: Syncc9902_1200.
  UTP => UMP. UTP + H2O <=> UMP + Diphosphate (R00662, EC 3.6.1.-). Catalysed by nucleoside triphosphate pyrophosphatase: Syncc9902_1594.
  UTP => dUTP. dUTP + Thioredoxin disulfide + H2O <=> UTP + Thioredoxin (R02023, EC 1.17.4.2). Catalysed by ribonucleotide reductase, class II: Syncc9902_1200.
  CTP => CMP. CTP + H2O <=> CMP + Diphosphate (R00515, EC 3.6.1.-). Catalysed by nucleoside triphosphate pyrophosphatase: Syncc9902_1594.
  CTP => dCTP. dCTP + Thioredoxin disulfide + H2O <=> CTP + Thioredoxin (R02022, EC 1.17.4.2). Catalysed by ribonucleotide reductase, class II: Syncc9902_1200.
  XTP => Xanthosine 5'-phosphate. XTP + H2O <=> Xanthosine 5'-phosphate + Diphosphate (R02720, EC 3.6.1.66). Catalysed by XTP/dITP diphosphohydrolase: Syncc9902_0256.
  dIDP <=> dITP. ATP + dIDP <=> ADP + dITP (R03530, EC 2.7.4.6). Catalysed by nucleoside-diphosphate kinase: Syncc9902_2171.
  dITP => 2'-Deoxyinosine 5'-phosphate. dITP + H2O <=> 2'-Deoxyinosine 5'-phosphate + Diphosphate (R03531, EC 3.6.1.66). Catalysed by XTP/dITP diphosphohydrolase: Syncc9902_0256.
  2'-Deoxyinosine 5'-phosphate => Deoxyinosine. 2'-Deoxyinosine 5'-phosphate + H2O <=> Deoxyinosine + Orthophosphate (R12958, EC 3.1.3.5). Catalysed by 5'/3'-nucleotidase: Syncc9902_1499.
  IDP <=> ITP. ATP + IDP <=> ADP + ITP (R00722, EC 2.7.4.6). Catalysed by nucleoside-diphosphate kinase: Syncc9902_2171.
  dAMP <=> dADP. ATP + dAMP <=> ADP + dADP (R01547, EC 2.7.4.3). Catalysed by adenylate kinase: Syncc9902_1974.
  dAMP => Deoxyadenosine. dAMP + H2O <=> Deoxyadenosine + Orthophosphate (R02088, EC 3.1.3.5). Catalysed by 5'/3'-nucleotidase: Syncc9902_1499.

The pathway described above: Nucleotide metabolism - Synechococcus sp. CC9902
KEGG pathway sye01232
Class: Pathway map

[Modules complete in this genome]
  Adenine ribonucleotide biosynthesis, IMP => ADP,ATP (M00049)
  Guanine ribonucleotide biosynthesis, IMP => GDP,GTP (M00050)
  Pyrimidine ribonucleotide biosynthesis, UMP => UDP/UTP,CDP/CTP (M00052)
